Dethiosulfovibrio_0 (cgj-tang/MAMBO_MCMC_run): Glycerolipid metabolism
Organism: Dethiosulfovibrio peptidovorans DSM 11002
3 reactions and 7 genes.
The model file names no subsystems; reactions are grouped by the subsystem or pathway that their identifiers have in BiGG, VMH, KEGG or MetaCyc, so a group may be only a fragment of its pathway.

1. glycerol NAD 2 oxidoreductase (rxn00762_c0), EC 1.1.1.6
   NAD + Glycerol <=> NADH + H+ + Glycerone  (cytosol_0)
   Genes: (fig|469381.5.peg.708) or (fig|469381.5.peg.708)

2. rxn06700 (rxn06700_c0), EC 2.4.1.241
   UDP-galactose + MGDG <=> UDP + DGDG  (cytosol_0)
   Genes: fig|469381.5.peg.707

3. Glycerol:NAD+ oxidoreductase (rxn00763_c0), EC 1.1.1.-, 1.1.1.1, 1.1.1.21
   NAD + Glycerol <=> NADH + H+ + D-Glyceraldehyde  (cytosol_0)
   Genes: (fig|469381.5.peg.1344) or (fig|469381.5.peg.1478) or (fig|469381.5.peg.1921) or (fig|469381.5.peg.1393) or (fig|469381.5.peg.593)

Genes: fig|469381.5.peg.708, fig|469381.5.peg.707, fig|469381.5.peg.1344, fig|469381.5.peg.1478, fig|469381.5.peg.1921, fig|469381.5.peg.1393, fig|469381.5.peg.593